# Streptomycin biosynthesis - Achromobacter sp. E1
KEGG pathway achm00521
Organism: Achromobacter sp. E1 (Prokaryotes > Bacteria > Betaproteobacteria > Achromobacter)
Projected from a reference pathway through KEGG orthologs, so not all of it need apply to this organism.
Only part of this genome's gene assignments is listed here.
Class: Metabolism > Biosynthesis of other secondary metabolites

Streptomycin is an aminocyclitol-aminoglycoside antibiotic produced by Streptomyces griseus. Streptomycin consists of aminocyclitol (streptidine), 6-deoxyhexose (streptose), and N-methyl-L-glucosamine moieties, which are formed by independent biosynthetic pathways. All of the moieties are derived from D-glucose. The streptidine moiety is synthesized via myo-inositol, which is then oxidized at C-1 and transaminated to give scyllo-inosamine. After phosphorylation, the compound is transamidinated by arginine. The same procedure is repeated at the C-3 position. The streptose moiety is made from D-glucose via a dTDP-glucose pathway. The exact biosynthetic route for the N-methyl-L-glucosamine moiety is unknown, though the biosynthetic gene cluster have been proposed.

dTDP-L-Rha biosynthesis, Glc-1P => dTDP-L-Rha (module M00793, complete in this genome):
1) D-Glucose 1-phosphate => dTDP-glucose. dTTP + D-Glucose 1-phosphate <=> Diphosphate + dTDP-glucose (R02328, EC 2.7.7.24). Catalysed by glucose-1-phosphate thymidylyltransferase: rfbA (V6V88_26770).
2) dTDP-glucose => dTDP-4-oxo-6-deoxy-D-glucose. dTDP-glucose <=> dTDP-4-oxo-6-deoxy-D-glucose + H2O (R06513, EC 4.2.1.46). Catalysed by dTDP-glucose 4,6-dehydratase: rfbB (V6V88_26775).
3) dTDP-4-oxo-6-deoxy-D-glucose => dTDP-4-dehydro-beta-L-rhamnose. Reaction R06514.
4) dTDP-4-dehydro-beta-L-rhamnose => dTDP-L-rhamnose. Reaction R02777.

Further reactions:
  D-Glucose 1-phosphate <=> D-Glucose 6-phosphate (R08639, EC 5.4.2.2). Catalysed by phosphomannomutase / phosphoglucomutase: V6V88_23600.

Modules complete in this genome:
  dTDP-L-Rha biosynthesis, Glc-1P => dTDP-L-Rha (M00793)
